Path2Models BMID000000140935: Caprolactam degradation
Organism: Oceanobacillus iheyensis (strain DSM 14371 / JCM 11309 / KCTC 3954 / HTE831)
3 reactions and 7 genes.
The model assigns no subsystems; reactions are grouped by the KEGG pathway of their KEGG reaction, so a group may be only a fragment of its pathway. Arrows are two-way because the pipeline did not curate directions.

reaction | equation | compartment | EC | gene rule | PMID
(S)-3-hydroxyacyl-CoA:NAD+ oxidoreductase | H(+) + NADH(2-) + 3-oxoadipyl-CoA(5-) ⇌ 3-hydroxyadipyl-CoA + NAD(+) | intracellular | 1.1.1.157, 1.1.1.35 | OB0997 or OB3012 or MetaCyc_GI2A_1074_MONOMER or MetaCyc_GI2A_2760_MONOMER or MetaCyc_GI2A_2477_MONOMER | -
cyclohexanol:NAD+ oxidoreductase | H(+) + NADH(2-) + cyclohexanone ⇌ cyclohexanol + NAD(+) | intracellular | 1.1.1.1, 1.1.1.163, 1.1.1.243, 1.1.1.245, 1.1.1.90 | MetaCyc_GI2A_1110_MONOMER | -
R06943 | FAD + cis-3,4-dehydroadipyl-CoA ⇌ FADH2 + 2,3-didehydroadipoyl-CoA | intracellular | 1.3.99.- | OB0688 | -

Genes: OB0997, OB3012, MetaCyc_GI2A_1074_MONOMER, MetaCyc_GI2A_2760_MONOMER, MetaCyc_GI2A_2477_MONOMER, OB0688, MetaCyc_GI2A_1110_MONOMER